Pyrimidine metabolism - Salmonella enterica subsp. enterica serovar Typhimurium U288
KEGG pathway setu00240
Organism: Salmonella enterica subsp. enterica serovar Typhimurium U288 (Prokaryotes > Bacteria > Enterobacteria > Salmonella)
Genes are placed on KEGG's reference pathway by orthology. The organism may not use every step.
Only part of this genome's gene assignments is listed here.
Class: Metabolism > Nucleotide metabolism

## Pyrimidine deoxyribonucleotide biosynthesis, UDP => dTTP (module M00938, complete in this genome)
Step 1: UDP => dUDP. dUDP + Thioredoxin disulfide + H2O <=> Thioredoxin + UDP (R02018, EC 1.17.4.1). Catalysed by ribonucleoside-diphosphate reductase alpha chain: STU288_07760, STU288_14210; ribonucleoside-diphosphate reductase beta chain: nrdB (STU288_07765), nrdF (STU288_14215).
Step 2: dUDP <=> dUTP. ATP + dUDP <=> ADP + dUTP (R02331, EC 2.7.4.6). Catalysed by nucleoside-diphosphate kinase: ndk (STU288_08985).
Step 3: dUTP => dUMP. dUTP + H2O <=> dUMP + Diphosphate (R02100, EC 3.6.1.23). Catalysed by dUTP diphosphatase: dut (STU288_18850).
Step 4: dUMP => dTMP. dUMP + 5,10-Methylenetetrahydrofolate <=> Dihydrofolate + dTMP (R02101, EC 2.1.1.45). Catalysed by thymidylate synthase: thyA (STU288_15170).
Step 5: dTMP => dTDP. ATP + dTMP <=> ADP + dTDP (R02094, EC 2.7.4.9). Catalysed by dTMP kinase: tmk (STU288_02330).
Step 6: dTDP <=> dTTP. ATP + dTDP <=> ADP + dTTP (R02093, EC 2.7.4.6). Catalysed by nucleoside-diphosphate kinase: ndk.

## Pyrimidine ribonucleotide biosynthesis, UMP => UDP/UTP,CDP/CTP (module M00052, complete in this genome)
Step 1: UMP <=> UDP. ATP + UMP <=> ADP + UDP (R00158, EC 2.7.4.22). Catalysed by uridylate kinase: pyrH (STU288_01100).
Step 2: UDP <=> UTP. ATP + UDP <=> ADP + UTP (R00156, EC 2.7.4.6). Catalysed by nucleoside-diphosphate kinase: ndk.
Step 3: UTP => CTP. ATP + UTP + Ammonia <=> ADP + Orthophosphate + CTP (R00571, EC 6.3.4.2). Catalysed by CTP synthase: pyrG (STU288_14935). Alternatively: ATP + UTP + L-Glutamine + H2O <=> ADP + Orthophosphate + CTP + L-Glutamate (R00573, EC 6.3.4.2). Catalysed by CTP synthase: pyrG.
Step 4: CTP <=> CDP. ATP + CDP <=> ADP + CTP (R00570, EC 2.7.4.6). Catalysed by nucleoside-diphosphate kinase: ndk.

## Deoxyribonucleotide biosynthesis, ADP/GDP/CDP/UDP => dATP/dGTP/dCTP/dUTP (module M00053, complete in this genome)
Step 1: ADP => dADP. dADP + Thioredoxin disulfide + H2O <=> Thioredoxin + ADP (R02017, EC 1.17.4.1). Catalysed by ribonucleoside-diphosphate reductase alpha chain: STU288_07760, STU288_14210; ribonucleoside-diphosphate reductase beta chain: nrdB, nrdF.
Step 2: dADP => dATP. ATP + dADP <=> ADP + dATP (R01137, EC 2.7.4.6). Catalysed by nucleoside-diphosphate kinase: ndk.
Step 3: New starting compound: GDP => dGDP. dGDP + Thioredoxin disulfide + H2O <=> GDP + Thioredoxin (R02019, EC 1.17.4.1). Catalysed by ribonucleoside-diphosphate reductase alpha chain: STU288_07760, STU288_14210; ribonucleoside-diphosphate reductase beta chain: nrdB, nrdF.
Step 4: dGDP => dGTP. ATP + dGDP <=> ADP + dGTP (R01857, EC 2.7.4.6). Catalysed by nucleoside-diphosphate kinase: ndk.
Step 5: New starting compound: CDP => dCDP. dCDP + Thioredoxin disulfide + H2O <=> Thioredoxin + CDP (R02024, EC 1.17.4.1). Catalysed by ribonucleoside-diphosphate reductase alpha chain: STU288_07760, STU288_14210; ribonucleoside-diphosphate reductase beta chain: nrdB, nrdF.
Step 6: dCDP <=> dCTP. ATP + dCDP <=> ADP + dCTP (R02326, EC 2.7.4.6). Catalysed by nucleoside-diphosphate kinase: ndk.
Step 7: New starting compound: UDP => dUDP. Reaction R02018 (STU288_07760, STU288_14210, nrdB, nrdF), as in step 1 of module M00938.
Step 8: dUDP <=> dUTP. Reaction R02331 (ndk), as in step 2 of module M00938.

## De novo pyrimidine biosynthesis, glutamine (+ PRPP) => UMP (module M00051, partly present)
Step 1: L-Glutamine => Carbamoyl phosphate. 2 ATP + L-Glutamine + HCO3- + H2O <=> 2 ADP + Orthophosphate + L-Glutamate + Carbamoyl phosphate (R00575, EC 6.3.5.5). Catalysed by carbamoyl-phosphate synthase large subunit: carB (STU288_00335); carbamoyl-phosphate synthase small subunit: STU288_00330.
Step 2: Carbamoyl phosphate => N-Carbamoyl-L-aspartate. Carbamoyl phosphate + L-Aspartate <=> Orthophosphate + N-Carbamoyl-L-aspartate (R01397, EC 2.1.3.2). Catalysed by aspartate carbamoyltransferase catalytic subunit: pyrB (STU288_22370).
Step 3: N-Carbamoyl-L-aspartate <=> (S)-Dihydroorotate. (S)-Dihydroorotate + H2O <=> N-Carbamoyl-L-aspartate (R01993, EC 3.5.2.3). Catalysed by dihydroorotase: STU288_02145, STU288_22290.
Step 4: (S)-Dihydroorotate <=> Orotate. (S)-Dihydroorotate + Quinone <=> Orotate + Hydroquinone (R01868, EC 1.3.5.2). Catalysed by dihydroorotate dehydrogenase: STU288_01635.
Step 5: Orotate + 5-Phospho-alpha-D-ribose 1-diphosphate <=> Orotidine 5'-phosphate. Orotidine 5'-phosphate + Diphosphate <=> Orotate + 5-Phospho-alpha-D-ribose 1-diphosphate (R01870, EC 2.4.2.10). Catalysed by orotate phosphoribosyltransferase: pyrE (STU288_18860).
Step 6: Orotidine 5'-phosphate => UMP. Orotidine 5'-phosphate <=> UMP + CO2 (R00965, EC 4.1.1.23). Catalysed by orotidine-5'-phosphate decarboxylase: STU288_04910.

## Further reactions
Uracil <=> 5,6-Dihydrouracil. 5,6-Dihydrouracil + NAD+ <=> Uracil + NADH + H+ (R00977, EC 1.3.1.1). Catalysed by dihydropyrimidine dehydrogenase (NAD+) subunit PreT: STU288_07315; dihydropyrimidine dehydrogenase (NAD+) subunit PreA: STU288_07320.
Thymine <=> (R)-5,6-Dihydrothymine. (R)-5,6-Dihydrothymine + NAD+ <=> Thymine + NADH + H+ (R11026, EC 1.3.1.1). Catalysed by dihydropyrimidine dehydrogenase (NAD+) subunit PreT: STU288_07315; dihydropyrimidine dehydrogenase (NAD+) subunit PreA: STU288_07320.
3-Oxopropanoate => 3-Hydroxypropanoate. 3-Hydroxypropanoate + NADP+ <=> 3-Oxopropanoate + NADPH + H+ (R09289, EC 1.1.1.-). Catalysed by 3-hydroxy acid dehydrogenase / malonic semialdehyde reductase: STU288_03875.
Uracil => UMP. UMP + Diphosphate <=> Uracil + 5-Phospho-alpha-D-ribose 1-diphosphate (R00966, EC 2.4.2.9). Catalysed by uracil phosphoribosyltransferase: upp (STU288_08855).
UMP => Uridine. UMP + H2O <=> Uridine + Orthophosphate (R00963, EC 3.1.3.5, 3.1.3.-). Catalysed by 5'-nucleotidase: STU288_11000; 5'/3'-nucleotidase: surE (STU288_14790); pyrimidine 5'-nucleotidase: STU288_22855; 5'-nucleotidase / UDP-sugar diphosphatase: ushA (STU288_11900).
Uridine => UMP. ATP + Uridine <=> ADP + UMP (R00964, EC 2.7.1.48). Catalysed by uridine kinase: STU288_06995.
UMP => Uracil. UMP + H2O <=> Uracil + D-Ribose 5-phosphate (R12955, EC 3.2.2.10). Catalysed by pyrimidine/purine-5'-nucleotide nucleosidase: STU288_15020.
Uridine => UMP. UTP + Uridine <=> UDP + UMP (R00967). Catalysed by uridine kinase: STU288_06995.
Uridine => UMP. GTP + Uridine <=> GDP + UMP (R00968, EC 2.7.1.48). Catalysed by uridine kinase: STU288_06995.
Uridine => UMP. ITP + Uridine <=> IDP + UMP (R00970). Catalysed by uridine kinase: STU288_06995.
Uridine => Uracil. Uridine + H2O <=> Uracil + D-Ribose (R01080, EC 3.2.2.3, 3.2.2.8). Catalysed by pyrimidine-specific ribonucleoside hydrolase: rihA (STU288_11065); non-specific riboncleoside hydrolase: STU288_00255.
Uridine <=> Uracil. Uridine + Orthophosphate <=> Uracil + alpha-D-Ribose 1-phosphate (R01876, EC 2.4.2.2, 2.4.2.3). Catalysed by uridine phosphorylase: STU288_20005; purine/pyrimidine-nucleoside phosphorylase: STU288_12435.
Uridine => UMP. dGTP + Uridine <=> dGDP + UMP (R01880). Catalysed by uridine kinase: STU288_06995.
Uridine => UMP. dTTP + Uridine <=> dTDP + UMP (R02097). Catalysed by uridine kinase: STU288_06995.
Uridine => UMP. dCTP + Uridine <=> dCDP + UMP (R02327). Catalysed by uridine kinase: STU288_06995.
Uridine => UMP. dUTP + Uridine <=> dUDP + UMP (R02332). Catalysed by uridine kinase: STU288_06995.
dUMP => dUDP. ATP + dUMP <=> ADP + dUDP (R02098, EC 2.7.4.9). Catalysed by dTMP kinase: tmk.
dUMP => Deoxyuridine. dUMP + H2O <=> Deoxyuridine + Orthophosphate (R02102, EC 3.1.3.5, 3.1.3.89, 3.1.3.-). Catalysed by 5'-nucleotidase: STU288_11000; 5'/3'-nucleotidase: surE; 5'-deoxynucleotidase: STU288_08040; pyrimidine 5'-nucleotidase: STU288_22855; 5'-nucleotidase / UDP-sugar diphosphatase: ushA.
Deoxyuridine => dUMP. ATP + Deoxyuridine <=> ADP + dUMP (R02099, EC 2.7.1.21). Catalysed by thymidine kinase: STU288_05125.
Deoxyuridine <=> Uracil. Deoxyuridine + Orthophosphate <=> Uracil + 2-Deoxy-D-ribose 1-phosphate (R02484, EC 2.4.2.3, 2.4.2.4). Catalysed by uridine phosphorylase: STU288_20005; thymidine phosphorylase: deoA (STU288_22900).
dTMP => Thymidine. dTMP + H2O <=> Thymidine + Orthophosphate (R01569, EC 3.1.3.5, 3.1.3.89, 3.1.3.-). Catalysed by 5'-nucleotidase: STU288_11000; 5'/3'-nucleotidase: surE; 5'-deoxynucleotidase: STU288_08040; pyrimidine 5'-nucleotidase: STU288_22855; 5'-nucleotidase / UDP-sugar diphosphatase: ushA.
Thymidine => dTMP. ATP + Thymidine <=> ADP + dTMP (R01567, EC 2.7.1.21). Catalysed by thymidine kinase: STU288_05125.
dTMP => Thymine. dTMP + H2O <=> Thymine + 2-Deoxy-D-ribose 1-phosphate (R12956, EC 3.2.2.10). Catalysed by pyrimidine/purine-5'-nucleotide nucleosidase: STU288_15020.
Thymidine <=> Thymine + 2-Deoxy-D-ribose 1-phosphate. Thymidine + Orthophosphate <=> Thymine + 2-Deoxy-D-ribose 1-phosphate (R01570, EC 2.4.2.2, 2.4.2.4). Catalysed by thymidine phosphorylase: deoA; purine/pyrimidine-nucleoside phosphorylase: STU288_12435.
dTTP => dTMP. dTTP + H2O <=> dTMP + Diphosphate (R11323, EC 3.6.1.9). Catalysed by nucleoside triphosphate diphosphatase: mazG (STU288_14940).
UTP => UMP. UTP + H2O <=> UMP + Diphosphate (R00662, EC 3.6.1.9). Catalysed by nucleoside triphosphate diphosphatase: mazG.
UTP => dUTP. UTP + Formate <=> dUTP + CO2 + H2O (R11635, EC 1.1.98.6). Catalysed by ribonucleoside-triphosphate reductase (formate): STU288_22325.
CTP => CMP. CTP + H2O <=> CMP + Diphosphate (R00515, EC 3.6.1.65, 3.6.1.9). Catalysed by nucleoside triphosphate diphosphatase: mazG; (d)CTP diphosphatase: STU288_02830.
CMP => Cytosine. CMP + H2O <=> Cytosine + D-Ribose 5-phosphate (R00510, EC 3.2.2.10). Catalysed by pyrimidine/purine-5'-nucleotide nucleosidase: STU288_15020.
Cytosine => Uracil. Cytosine + H2O <=> Uracil + Ammonia (R00974, EC 3.5.4.1). Catalysed by cytosine/creatinine deaminase: STU288_16880.
Cytosine <=> Cytidine. Cytidine + Orthophosphate <=> Cytosine + alpha-D-Ribose 1-phosphate (R02296, EC 2.4.2.2). Catalysed by purine/pyrimidine-nucleoside phosphorylase: STU288_12435.
Cytidine => CMP. ATP + Cytidine <=> ADP + CMP (R00513, EC 2.7.1.48). Catalysed by uridine kinase: STU288_06995.
CMP => Cytidine. CMP + H2O <=> Cytidine + Orthophosphate (R00511, EC 3.1.3.5, 3.1.3.-). Catalysed by 5'-nucleotidase: STU288_11000; 5'/3'-nucleotidase: surE; pyrimidine 5'-nucleotidase: STU288_22855; 5'-nucleotidase / UDP-sugar diphosphatase: ushA.
Cytidine => CMP. UTP + Cytidine <=> UDP + CMP (R00516). Catalysed by uridine kinase: STU288_06995.
CMP <=> CDP. ATP + CMP <=> ADP + CDP (R00512, EC 2.7.4.25). Catalysed by CMP/dCMP kinase: cmk (STU288_09705).
dCTP => dCMP. dCTP + H2O <=> dCMP + Diphosphate (R01668, EC 3.6.1.65). Catalysed by (d)CTP diphosphatase: STU288_02830.
dCMP => Deoxycytidine. dCMP + H2O <=> Deoxycytidine + Orthophosphate (R01664, EC 3.1.3.5, 3.1.3.89, 3.1.3.-). Catalysed by 5'-nucleotidase: STU288_11000; 5'/3'-nucleotidase: surE; 5'-deoxynucleotidase: STU288_08040; pyrimidine 5'-nucleotidase: STU288_22855; 5'-nucleotidase / UDP-sugar diphosphatase: ushA.
dCMP <=> dCDP. ATP + dCMP <=> ADP + dCDP (R01665, EC 2.7.4.25). Catalysed by CMP/dCMP kinase: cmk.
2'-Deoxy-5-hydroxymethylcytidine-5'-diphosphate => 2'-Deoxy-5-hydroxymethylcytidine-5'-triphosphate. 2'-Deoxy-5-hydroxymethylcytidine-5'-diphosphate + ATP <=> 2'-Deoxy-5-hydroxymethylcytidine-5'-triphosphate + ADP (R00139, EC 2.7.4.6). Catalysed by nucleoside-diphosphate kinase: ndk.
Deoxycytidine => Deoxyuridine. Deoxycytidine + H2O <=> Deoxyuridine + Ammonia (R02485, EC 3.5.4.5). Catalysed by cytidine deaminase: STU288_07300.
dCTP => dUTP. dCTP + H2O <=> dUTP + Ammonia (R02325, EC 3.5.4.13). Catalysed by dCTP deaminase: dcd (STU288_06990).
Cytidine => CMP. GTP + Cytidine <=> GDP + CMP (R00517, EC 2.7.1.48). Catalysed by uridine kinase: STU288_06995.
Cytidine => CMP. dATP + Cytidine <=> dADP + CMP (R01548). Catalysed by uridine kinase: STU288_06995.
Cytidine => Uridine. Cytidine + H2O <=> Uridine + Ammonia (R01878, EC 3.5.4.5). Catalysed by cytidine deaminase: STU288_07300.
Cytidine => CMP. dGTP + Cytidine <=> dGDP + CMP (R02091). Catalysed by uridine kinase: STU288_06995.
Cytidine => Cytosine. Cytidine + H2O <=> Cytosine + D-Ribose (R02137, EC 3.2.2.8). Catalysed by pyrimidine-specific ribonucleoside hydrolase: rihA; non-specific riboncleoside hydrolase: STU288_00255.
Cytidine => CMP. dCTP + Cytidine <=> dCDP + CMP (R02371). Catalysed by uridine kinase: STU288_06995.
Cytidine => CMP. dUTP + Cytidine <=> dUDP + CMP (R02372). Catalysed by uridine kinase: STU288_06995.
CTP => dCTP. CTP + Formate <=> dCTP + CO2 + H2O (R11636, EC 1.1.98.6). Catalysed by ribonucleoside-triphosphate reductase (formate): STU288_22325.
5-Methylcytosine => Thymine. 5-Methylcytosine + H2O <=> Thymine + Ammonia (R01411, EC 3.5.4.1). Catalysed by cytosine/creatinine deaminase: STU288_16880.
2',3'-Cyclic UMP => 3'-UMP. 2',3'-Cyclic UMP + H2O <=> 3'-UMP (R03538, EC 3.1.4.16). Catalysed by 2',3'-cyclic-nucleotide 2'-phosphodiesterase / 3'-nucleotidase: cpdB (STU288_22090).
3'-UMP => Uridine. 3'-UMP + H2O <=> Uridine + Orthophosphate (R01877, EC 3.1.3.6). Catalysed by 2',3'-cyclic-nucleotide 2'-phosphodiesterase / 3'-nucleotidase: cpdB; 5'/3'-nucleotidase: surE.
2',3'-Cyclic CMP => 3'-CMP. 2',3'-Cyclic CMP + H2O <=> 3'-CMP (R03929, EC 3.1.4.16). Catalysed by 2',3'-cyclic-nucleotide 2'-phosphodiesterase / 3'-nucleotidase: cpdB.
3'-CMP => Cytidine. 3'-CMP + H2O <=> Cytidine + Orthophosphate (R02370, EC 3.1.3.6). Catalysed by 2',3'-cyclic-nucleotide 2'-phosphodiesterase / 3'-nucleotidase: cpdB; 5'/3'-nucleotidase: surE.

## Modules complete in this genome
Pyrimidine ribonucleotide biosynthesis, UMP => UDP/UTP,CDP/CTP (M00052)
Deoxyribonucleotide biosynthesis, ADP/GDP/CDP/UDP => dATP/dGTP/dCTP/dUTP (M00053)
Pyrimidine deoxyribonucleotide biosynthesis, UDP => dTTP (M00938)
